Histidine Biosynthesis in Mycobacterium tuberculosis H37Rv
Subsystem of Mycobacterium tuberculosis H37Rv SEED model (ModelSEED/ProjectNotebooks), a genome-scale metabolic model of Mycobacterium tuberculosis H37Rv. It holds 9 reactions and 11 genes.

- 2-Oxoglutarate + L-histidinol-phosphate ⇌ L-Glutamate + imidazole acetol-phosphate in the cytosol. 5-Amino-2-oxopentanoate:2-oxoglutarate aminotransferase (EC 2.6.1.9), encoded by peg.1602 and peg.3775.
- H2O + L-histidinol-phosphate → Phosphate + H+ + L-Histidinol in the cytosol. L-Histidinol-phosphate phosphohydrolase (EC 3.1.3.15), encoded by (peg.1606) or (peg.3139).
- NAD + L-Histidinol ⇌ NADH + H+ + L-Histidinal in the cytosol. L-Histidinol:NAD+ oxidoreductase (EC 1.1.1.23), encoded by peg.1601.
- H2O + NAD + L-Histidinal ⇌ NADH + 2 H+ + L-Histidine in the cytosol. L-Histidinal:NAD+ oxidoreductase (EC 1.1.1.23), encoded by peg.1601.
- ATP + PRPP → PPi + Phosphoribosyl-ATP in the cytosol. 1-(5-Phospho-D-ribosyl)-ATP:pyrophosphate phosphoribosyl-transferase (EC 2.4.2.17), encoded by peg.2123.
- H2O + Phosphoribosyl-ATP → PPi + Phosphoribosyl-AMP in the cytosol. Phosphoribosyl-ATP pyrophosphohydrolase (EC 3.6.1.31), encoded by peg.1608 and peg.2124.
- H2O + Phosphoribosyl-AMP ⇌ phosphoribosylformiminoaicar-phosphate in the cytosol. 1-(5-phospho-D-ribosyl)-AMP 1,6-hydrolase (EC 3.5.4.19), encoded by peg.1608 and peg.2124.
- L-Glutamine + phosphoribulosylformimino-AICAR-phosphate → L-Glutamate + H+ + D-erythro-imidazol-glycerol-phosphate + AICAR in the cytosol. Imidazole-glycerol-3-phosphate synthase (EC 2.4.2.-), encoded by peg.1604 and peg.1607.
- D-erythro-imidazol-glycerol-phosphate → H2O + imidazole acetol-phosphate in the cytosol. D-erythro-1-(Imidazol-4-yl)glycerol 3-phosphate hydro-lyase (EC 4.2.1.19), encoded by peg.1603.